One subsystem of blankName (saracardoso/Metabolic_Models), a genome-scale metabolic model of Homo sapiens: 38 reactions and 31 genes.

reaction | equation | compartment | EC | gene rule | PMID
MAR04122 | H2O + 2 NAD+ + UDP-glucose -> 3 H+ + 2 NADH + UDP-glucuronate | cytosol | 1.1.1.22 | UGDH | 9737970, 9850599
MAR04837 | H2O + trehalose -> 2 glucose | extracellular | 3.2.1.28 | TREH or PGGHG | 5125320, 8222277, 8773341, 9427547 Closed in the default model.
MAR09727 | UDP-glucose -> H+ + UDP + glycogen | cytosol | 2.4.1.11 | GYS1 or GYS2 or PPP1R3C or PPP1R3B | - Closed in the default model.
MAR08568 | H2O + maltodecaose -> fructose + maltononaose | cytosol | 3.2.1.1 | LYZL1 or AMY1B or AMY1C or AMY1A or AMY2B or AMY2A | -
MAR08570 | 2 H2O + maltononaose -> 2 fructose + maltoheptaose | cytosol | 3.2.1.1 | LYZL1 or AMY1B or AMY1C or AMY1A or AMY2B or AMY2A | -
MAR08572 | H2O + maltoheptaose -> fructose + maltohexaose | cytosol | 3.2.1.1 | LYZL1 or AMY1B or AMY1C or AMY1A or AMY2B or AMY2A | -
MAR08574 | H2O + maltohexaose -> fructose + maltopentaose | cytosol | 3.2.1.1 | LYZL1 or AMY1B or AMY1C or AMY1A or AMY2B or AMY2A | -
MAR08576 | H2O + maltopentaose -> fructose + maltotetraose | cytosol | 3.2.1.1 | LYZL1 or AMY1B or AMY1C or AMY1A or AMY2B or AMY2A | -
MAR08578 | H2O + maltotetraose -> fructose + maltotriose | cytosol | 3.2.1.1 | LYZL1 or AMY1B or AMY1C or AMY1A or AMY2B or AMY2A | -
MAR08591 | H2O + maltotriose -> glucose + maltose | cytosol | 3.2.1.20 | GANC or MGAM | - Closed in the default model.
MAR08582 | H2O + maltose -> 2 fructose | cytosol | 3.2.1.1 | LYZL1 or AMY1B or AMY1C or AMY1A or AMY2B or AMY2A | -
MAR08587 | H2O + maltose -> 2 glucose | cytosol | 3.2.1.20 | GANC or MGAM | - Closed in the default model.
MAR08580 | H2O + maltotriose -> fructose + maltose | cytosol | 3.2.1.1 | LYZL1 or AMY1B or AMY1C or AMY1A or AMY2B or AMY2A | -
MAR08569 | H2O + maltodecaose -> glucose + maltononaose | extracellular | 3.2.1.1 | LYZL1 or AMY1B or AMY1C or AMY1A or AMY2B or AMY2A | -
MAR08571 | 2 H2O + maltononaose -> 2 glucose + maltoheptaose | extracellular | 3.2.1.1 | LYZL1 or AMY1B or AMY1C or AMY1A or AMY2B or AMY2A | -
MAR08573 | H2O + maltoheptaose -> glucose + maltohexaose | extracellular | 3.2.1.1 | LYZL1 or AMY1B or AMY1C or AMY1A or AMY2B or AMY2A | -
MAR08575 | H2O + maltohexaose -> glucose + maltopentaose | extracellular | 3.2.1.1 | LYZL1 or AMY1B or AMY1C or AMY1A or AMY2B or AMY2A | -
MAR08577 | H2O + maltopentaose -> glucose + maltotetraose | extracellular | 3.2.1.1 | LYZL1 or AMY1B or AMY1C or AMY1A or AMY2B or AMY2A | -
MAR08579 | H2O + maltotetraose -> glucose + maltotriose | extracellular | 3.2.1.1 | LYZL1 or AMY1B or AMY1C or AMY1A or AMY2B or AMY2A | -
MAR08581 | H2O + maltotriose -> glucose + maltose | extracellular | 3.2.1.1 | LYZL1 or AMY1B or AMY1C or AMY1A or AMY2B or AMY2A | -
MAR03989 | H2O + maltose -> 2 glucose | extracellular | 3.2.1.20 | CAPN3 or GAA or GANC or MGAM | 1885588, 2141837, 3128290, 6362728, 7358666 Closed in the default model.
MAR08592 | H2O + maltotriose -> glucose + maltose | lysosome | 3.2.1.20 | GAA | -
MAR08589 | H2O + maltose -> 2 glucose | lysosome | 3.2.1.20 | GAA | -
MAR08583 | 8 H2O + starch structure 1 -> 8 glucose + starch structure 2 | extracellular | 3.2.1.3 | MGAM | - Closed in the default model.
MAR08584 | H2O + starch structure 2 -> glucose + maltose | extracellular | 3.2.1.10 | SI | - Closed in the default model.
Alpha-Amylase, Extracellular (Glygn2 -> Glygn4) | 8 H2O + glycogenin G4G7 -> 8 glucose + Glycogen, Structure 4 (Glycogenin-1,6-{2[1,4-Glc], [1,4-Glc]}) | extracellular | 3.2.1.1 | (SLC7A9 and SLC3A1) or SLC3A2 or AMY1B or AMY1C or AMY1A or AMY2B or AMY2A | - Closed in the default model.
Oligo-1, 6-Glucosidase (Glygn4 -> Glygn5), Extracellular | H2O + Glycogen, Structure 4 (Glycogenin-1,6-{2[1,4-Glc], [1,4-Glc]}) -> glucose + Glycogen, Structure 5 (Glycogenin-2[1,4-Glc]) | extracellular | 3.2.1.10 | SI | - Closed in the default model.
Alpha, Alpha-Trehalase | H2O + trehalose -> 2 glucose | cytosol | 3.2.1.28 | TREH or PGGHG | - Closed in the default model.
UDPglucose Pyrophosphohydrolase | H2O + UDP-glucose -> 2 H+ + UMP + glucose-1-phosphate | extracellular | 3.6.1.45 | ENPP3 or ENPP1 | 11579996, 11946484, 12429023, 12846830, 1315502, 2822037, 2848456, 3001038, 4403504, 7532398, 7860751, 8001561
MAR05395 | glycogenin + 8 UDP-glucose -> glycogenin G8 + 8 H+ + 8 UDP | cytosol | 2.4.1.186 | GYG2 or GYG1 | 12133002, 4475632, 5810070
MAR05396 | glycogenin G8 + 3 UDP-glucose -> glycogenin G11 + 3 H+ + 3 UDP | cytosol | 2.4.1.11 | GYG2 or GYS1 or GYS2 or GYG1 | 12133002, 4475632, 5810070
MAR05397 | glycogenin G11 -> glycogenin G4G7 | cytosol | 2.4.1.18 | GBE1 | 12133002, 4475632, 5810070
MAR05398 | glycogenin G4G7 + 3 Pi -> 3 glucose-1-phosphate + glycogenin G4G4 | cytosol | 2.4.1.1 | PYGM or PYGL or PYGB | 12133002, 4475632, 5810070
MAR08585 | 1,3-bisphospho-D-glycerate + glucose-1-phosphate -> 3-phospho-D-glycerate + glucose-1,6-bisphosphate | cytosol | 2.7.1.106 | PGM2L1 | -
MAR05399 | glycogenin G4G4 -> glycogenin G7G1 | cytosol | 2.4.1.25 | AGL | 12133002, 4475632, 5810070 Closed in the default model.
MAR05400 | glycogenin G7G1 + H2O -> glucose + glycogenin G7 | cytosol | 3.2.1.33 | AGL | 12133002, 4475632, 5810070 Closed in the default model.
MAR05401 | glycogenin G7 + 7 Pi -> 7 glucose-1-phosphate + glycogenin | cytosol | 2.4.1.1 | PYGM or PYGL or PYGB | 12133002, 4475632, 5810070
Glycogen Debranching Enzyme | glycogenin G4G4 + H2O -> glucose + glycogenin G7 | cytosol | 3.2.1.33 | AGL | 1374391

Subsystem: Starch and sucrose metabolism